GFM_TBhypometabat9906_SEED_model (celawson87/reverseEcology): Glycine, serine and threonine metabolism
Organism: an organism or community that the file does not name
10 reactions and 9 genes.
The model file names no subsystems; reactions are grouped by the subsystem or pathway that their identifiers have in BiGG, VMH, KEGG or MetaCyc, so a group may be only a fragment of its pathway.

reaction | equation | compartment | EC | gene rule | PMID
rxn01101_c0: 3-Phospho-D-glycerate:NAD+ 2-oxidoreductase | NAD + 3-Phosphoglycerate <-> H+ + NADH + 3-Phosphonooxypyruvate | cytosol_0 | 1.1.1.95 | kb|g.234916.CDS.68 | -
rxn01069_c0: O-Phospho-L-homoserine phospho-lyase (adding water) | H2O + O-Phospho-L-homoserine -> L-Threonine + H+ + Phosphate | cytosol_0 | 4.2.99.2 | kb|g.234916.CDS.372 | -
rxn00541_c0: L-Threonine acetaldehyde-lyase | L-Threonine <-> Acetaldehyde + Glycine | cytosol_0 | 4.1.2.5 | kb|g.234916.CDS.618 | -
rxn06377_c0: glycine:lipoylprotein oxidoreductase (decarboxylating and | H+ + Lipoylprotein + Glycine -> CO2 + S-Aminomethyldihydrolipoylprotein | cytosol_0 | 1.4.4.2 | kb|g.234916.CDS.675 | -
rxn00742_c0: L-Cystathionine Lysteine-lyase (deaminating) | H2O + Cystathionine -> L-Cysteine + NH3 + 2-Oxobutyrate | cytosol_0 | 4.4.1.1 | kb|g.234916.CDS.55 | -
rxn00337_c0: ATP:L-aspartate 4-phosphotransferase | H+ + ATP + L-Aspartate <-> 4-Phospho-L-aspartate + ADP | cytosol_0 | 2.7.2.4 | kb|g.234916.CDS.2 | -
rxn01643_c0: L-Aspartate-4-semialdehyde:NADP+ oxidoreductase (phosphorylating) | 4-Phospho-L-aspartate + NADPH -> NADP + L-Aspartate4-semialdehyde + Phosphate | cytosol_0 | 1.2.1.11 | kb|g.234916.CDS.3 | -
rxn06493_c0: dihydrolipoylprotein:NAD+ oxidoreductase | NAD + Dihydrolipolprotein <-> H+ + NADH + Lipoylprotein | cytosol_0 | 1.8.1.4 | unknown genes and kb|g.234916.CDS.675 | -
rxn00420_c0: L-O-Phosphoserine phosphohydrolase | phosphoserine + H2O -> H+ + Phosphate + L-Serine | cytosol_0 | 3.1.3.3 | kb|g.234916.CDS.197 | -
rxn01964_c0: L-Serine hydro-lyase (adding indoleglycerol-phosphate) | Indoleglycerol phosphate + L-Serine -> L-Tryptophan + Glyceraldehyde3-phosphate + H2O | cytosol_0 | 4.2.1.20 | kb|g.234916.CDS.530 and unknown gene | -

Genes: kb|g.234916.CDS.618, kb|g.234916.CDS.68, kb|g.234916.CDS.675, kb|g.234916.CDS.372, kb|g.234916.CDS.530, kb|g.234916.CDS.55, kb|g.234916.CDS.2, kb|g.234916.CDS.3, kb|g.234916.CDS.197